thioredoxin pathway in an organism or community that the file does not name
Subsystem of GCA_003697165.2 (dienerlab/2026_strain_course), a genome-scale metabolic model of an organism or community that the file does not name. It holds 3 reactions and 1 gene.

1. NADPH:oxidized-thioredoxin oxidoreductase, EC 1.8.1.9
   H+ + NADPH + trdox → NADP + trdrd  (cytosol)
   Genes: CP033092_2_2968

2. L-cysteine,glutathione:NADP+ oxidoreductase (disulfide-forming), EC 1.8.1.9
   NADPH + S-Glutathionyl-L-cysteine → GSH + NADP + L-Cysteine  (cytosol)
   Genes: CP033092_2_2968

3. methaneselenol:NADP+ oxidoreductase, EC 1.8.1.9
   2 H+ + 2 NADPH + Methylselenic acid → 2 H2O + 2 NADP + Methaneselenol  (cytosol)
   Genes: CP033092_2_2968